Cardiolipin Biosynthesis CL(18:4(6Z,9Z,12Z,15Z)/20:2(11Z,14Z)/20:5(5Z,8Z,11Z,14Z,17Z)/18:0) (SMP0329530)

Organism: Mus musculus
Category: Metabolite Pathway / Metabolic

Summary
Cardiolipin (CL) is an important component of the inner mitochondrial membrane where it constitutes about 20% of the total lipid composition. It is essential for the optimal function of numerous enzymes that are involved in mitochondrial energy metabolism (Wikipedia). Cardiolipin biosynthesis occurs mainly in the mitochondria, but there also exists an alternative synthesis route for CDP-diacylglycerol that takes place in the endoplasmic reticulum. This second route may supplement this pathway. All membrane-localized enzymes are coloured dark green in the image. First, dihydroxyacetone phosphate (or glycerone phosphate) from glycolysis is used by the cytosolic enzyme glycerol-3-phosphate dehydrogenase [NAD(+)] to synthesize sn-glycerol 3-phosphate. Second, the mitochondrial outer membrane enzyme glycerol-3-phosphate acyltransferase esterifies an acyl-group to the sn-1 position of sn-glycerol 3-phosphate to form 1-acyl-sn-glycerol 3-phosphate (lysophosphatidic acid or LPA). Third, the enzyme 1-acyl-sn-glycerol-3-phosphate acyltransferase converts LPA into phosphatidic acid (PA or 1,2-diacyl-sn-glycerol 3-phosphate) by esterifying an acyl-group to the sn-2 position of the glycerol backbone. PA is then transferred to the inner mitochondrial membrane to continue cardiolipin synthesis. Fourth, magnesium-dependent phosphatidate cytidylyltransferase catalyzes the conversion of PA into CDP-diacylglycerol. Fifth, CDP-diacylglycerol--glycerol-3-phosphate 3-phosphatidyltransferase synthesizes phosphatidylglycerophosphate (PGP). Sixth, phosphatidylglycerophosphatase and protein-tyrosine phosphatase dephosphorylates PGP to form phosphatidylglycerol (PG). Last, cardiolipin synthase catalyzes the synthesis of cardiolipin by transferring a phosphatidyl group from a second CDP-diacylglycerol to PG. It requires a divalent metal cation cofactor.

Proteins
Glycerol-3-phosphate dehydrogenase [NAD(+)], cytoplasmic (Gpd1, P13707); Glycerol-3-phosphate dehydrogenase [NAD(+)], cytoplasmic (Gpd1, Q5DTS5); 1-Acyl-sn-glycerol-3-phosphate acyltransferase epsilon (Agpat5, Q9D1E8); 1-acyl-sn-glycerol-3-phosphate acyltransferase epsilon (Agpat5, Q8CGN6); Phosphatidate cytidylyltransferase 2 (Cds2, Q99L43); Phosphatidate cytidylyltransferase 2 (Cds2, Q6NSU1); CDP-diacylglycerol--glycerol-3-phosphate 3-phosphatidyltransferase, mitochondrial (Pgs1, Q8BHF7); CDP-diacylglycerol--glycerol-3-phosphate 3-phosphatidyltransferase, mitochondrial (Pgs1, Q8R4R7); Phosphatidylglycerophosphatase and protein-tyrosine phosphatase 1 (Ptpmt1, Q66GT5); Phosphatidylglycerophosphatase and protein-tyrosine phosphatase 1 (Ptpmt1, Q9D622); Glycerol-3-phosphate acyltransferase; Cardiolipin synthase

Genes in the diagram
Gpam, Crls1

Metabolites
Coenzyme A; Cytidine monophosphate; Cytidine triphosphate; Dihydroxyacetone phosphate; Eicosadienoyl-CoA; Glycerol 3-phosphate; Hydrogen Ion; LysoPA(18:4(6Z,9Z,12Z,15Z)/0:0); NAD; NADH; PA(18:4(6Z,9Z,12Z,15Z)/20:2(11Z,14Z)); PG(16:0/16:0); Phosphate; Pyrophosphate; Stearidonoyl-CoA; Water

Reactions among these elements
1. Dihydroxyacetone phosphate + NADH => Glycerol 3-phosphate + NAD; catalysed by Glycerol-3-phosphate dehydrogenase [NAD(+)], cytoplasmic (Gpd1)
2. Stearidonoyl-CoA + Glycerol 3-phosphate => Coenzyme A + LysoPA(18:4(6Z,9Z,12Z,15Z)/0:0); catalysed by Glycerol-3-phosphate acyltransferase (Gpam)
3. LysoPA(18:4(6Z,9Z,12Z,15Z)/0:0) + Eicosadienoyl-CoA => Coenzyme A + PA(18:4(6Z,9Z,12Z,15Z)/20:2(11Z,14Z)); catalysed by 1-Acyl-sn-glycerol-3-phosphate acyltransferase epsilon

References
PMID 3027100, PMID 3755721, PMID 3015943, PMID 1721057, PMID 16682971, PMID 16141072